Sulfur metabolism in Streptomyces gilvigriseus MUSC 26
Subsystem of EMBL GEMs Streptomyces gilvigriseus MUSC 26, a genome-scale metabolic model of Streptomyces gilvigriseus MUSC 26. It holds 5 reactions and 3 genes.
The model file names no subsystems; reactions are grouped by the subsystem or pathway that their identifiers have in BiGG, VMH, KEGG or MetaCyc, so a group may be only a fragment of its pathway.

1. FMNH2 dependent monooxygenase (FDMOtau)
   Reduced FMN + O2 + Taurine => Aminoacetaldehyde + FMN + H+ + H2O + Sulfite  (cytosol)

2. Aminoacetaldehyde oxidation (ALDD31)
   Aminoacetaldehyde + H2O + NAD+ => Glycine + 2 H+ + NADH  (cytosol)
   Genes: WP_071658249.1

3. MSHAMID
   H2O + Bimane conjugated mycothiol (mtb) => 1D-myo-inositol 2-deoxy-D-glucopyranoside + Acetyl-cystine-bimane  (cytosol)
   Genes: WP_071655155.1

4. Mycothiol synthase (MSHS)
   Acetyl-CoA + Cys-1D-myo-inositol 2-deoxy-D-glucopyranoside => CoA + Mycothiol (reduced)  (cytosol)
   Genes: WP_071657137.1

5. PAPSSH, EC 3.6.2.2
   H2O + 3'-Phosphoadenylyl sulfate => 2 H+ + Adenosine 3',5'-bisphosphate + Sulfate  (cytosol)